Carnitine shuttle (peroxisomal) in Homo sapiens
Subsystem of blankName (saracardoso/Metabolic_Models), a genome-scale metabolic model of Homo sapiens. It holds 8 reactions and 7 genes.

reaction | equation | compartment | EC | gene rule | PMID
MAR03027 | L-carnitine [cytosol] + malonyl-carnitin [peroxisome] <-> L-carnitine [peroxisome] + malonyl-carnitin [cytosol] | several | - | - | 14598172, 18406340, 6361812, 8132483, 1735445, 1988962, 2351134, 2355017, 7892212
MAR03028 | CoA + malonyl-carnitin <-> L-carnitine + malonyl-CoA | peroxisome | 2.3.1.21 | CPT1A or CPT1C or CPT1B | 1735445, 1988962, 2355017, 6361812, 7892212
MAR03029 | L-carnitine [cytosol] + O-acetylcarnitine [peroxisome] <-> L-carnitine [peroxisome] + O-acetylcarnitine [cytosol] | several | - | CRAT | 14598172, 1735445, 18406340, 1988962, 2351134, 2355017, 6361812, 7892212, 8132483
MAR03030 | CoA + O-acetylcarnitine <-> acetyl-CoA + L-carnitine | peroxisome | 2.3.1.7 | CRAT | 2351134, 12562770, 14598172, 2351134, 6361812, 8132483
MAR03035 | L-carnitine [cytosol] + O-propanoylcarnitine [peroxisome] <-> L-carnitine [peroxisome] + O-propanoylcarnitine [cytosol] | several | - | SLC25A20 or SLC25A29 | -
MAR03037 | CoA + O-propanoylcarnitine <-> L-carnitine + propanoyl-CoA | peroxisome | 2.3.1.137 | CRAT | 2351134, 12562770
MAR03033 | L-carnitine [cytosol] + L-octanoylcarnitine [peroxisome] -> L-carnitine [peroxisome] + L-octanoylcarnitine [cytosol] | several | - | SLC25A20 or SLC25A29 | 14598172, 18406340, 6361812, 8132483, 1735445, 1988962, 2351134, 2355017, 7892212 Closed in the default model.
MAR03034 | CoA + L-octanoylcarnitine -> L-carnitine + octanoyl-CoA | peroxisome | 2.3.1.137 | CROT | 1735445, 1988962, 2355017, 6361812, 7892212 Closed in the default model.